Cardiolipin Biosynthesis CL(11:0/12:0/19:0/a-25:0) (PW184863)

Organism: Homo sapiens
Category: Metabolic

Summary
Cardiolipin (CL) is an important component of the inner mitochondrial membrane where it constitutes about 20% of the total lipid composition. It is essential for the optimal function of numerous enzymes that are involved in mitochondrial energy metabolism (Wikipedia). Cardiolipin biosynthesis occurs mainly in the mitochondria, but there also exists an alternative synthesis route for CDP-diacylglycerol that takes place in the endoplasmic reticulum. This second route may supplement this pathway. All membrane-localized enzymes are coloured dark green in the image. First, dihydroxyacetone phosphate (or glycerone phosphate) from glycolysis is used by the cytosolic enzyme glycerol-3-phosphate dehydrogenase [NAD(+)] to synthesize sn-glycerol 3-phosphate. Second, the mitochondrial outer membrane enzyme glycerol-3-phosphate acyltransferase esterifies an acyl-group to the sn-1 position of sn-glycerol 3-phosphate to form 1-acyl-sn-glycerol 3-phosphate (lysophosphatidic acid or LPA). Third, the enzyme 1-acyl-sn-glycerol-3-phosphate acyltransferase converts LPA into phosphatidic acid (PA or 1,2-diacyl-sn-glycerol 3-phosphate) by esterifying an acyl-group to the sn-2 position of the glycerol backbone. PA is then transferred to the inner mitochondrial membrane to continue cardiolipin synthesis. Fourth, magnesium-dependent phosphatidate cytidylyltransferase catalyzes the conversion of PA into CDP-diacylglycerol. Fifth, CDP-diacylglycerol--glycerol-3-phosphate 3-phosphatidyltransferase synthesizes phosphatidylglycerophosphate (PGP). Sixth, phosphatidylglycerophosphatase and protein-tyrosine phosphatase dephosphorylates PGP to form phosphatidylglycerol (PG). Last, cardiolipin synthase catalyzes the synthesis of cardiolipin by transferring a phosphatidyl group from a second CDP-diacylglycerol to PG. It requires a divalent metal cation cofactor.

References
PMID 16678169, PMID 21173190, PMID 22409430, PMID 18238778, PMID 16460752